ppGpp biosynthesis in an organism or community that the file does not name
Subsystem of 180_genome (pavan-kumar-s/community_modelling), a genome-scale metabolic model of an organism or community that the file does not name. It holds 15 reactions and 2 genes.

1. ATP:2'-deoxy-5-hydroxymethylcytidine-5'-diphosphate phosphotransferase, EC 2.7.4.6
   ATP + 2'-Deoxy-5-hydroxymethylcytidine-5'-diphosphate ⇌ ADP + 2'-Deoxy-5-hydroxymethylcytidine-5'-triphosphate  (cytosol)
   KEGG R00139; MetaNetX MNXR106405

2. ATP:UDP phosphotransferase, EC 2.7.4.6
   ATP + UDP ⇌ ADP + UTP  (cytosol)
   KEGG R00156; MetaNetX MNXR101935

3. ATP:GDP phosphotransferase, EC 2.7.4.6
   ATP + GDP ⇌ ADP + GTP  (cytosol)
   KEGG R00330; MetaNetX MNXR96119

4. ATP:nucleoside-diphosphate phosphotransferase, EC 2.7.4.6
   ATP + NDP ⇌ ADP + NTP  (cytosol)
   KEGG R00331; MetaNetX MNXR106478

5. ATP:GTP 3'-diphosphotransferase, EC 2.7.6.5
   ATP + GTP → 2 H+ + AMP + Guanosine 5'-triphosphate,3'-diphosphate  (cytosol)
   Genes: NODE_1_1037621_1035495 or NODE_1_1507036_1506434
   KEGG R00429; MetaNetX MNXR100457

6. ATP:CDP phosphotransferase, EC 2.7.4.6
   ATP + CDP ⇌ ADP + CTP  (cytosol)
   KEGG R00570; MetaNetX MNXR101936

7. ATP:IDP phosphotransferase, EC 2.7.4.6
   ATP + IDP ⇌ ADP + ITP  (cytosol)
   KEGG R00722; MetaNetX MNXR101941

8. ATP:dADP phosphotransferase, EC 2.7.4.6
   ATP + dADP ⇌ ADP + dATP  (cytosol)
   KEGG R01137; MetaNetX MNXR101940

9. ATP:dGDP phosphotransferase, EC 2.7.4.6
   ATP + dGDP ⇌ ADP + dGTP  (cytosol)
   KEGG R01857; MetaNetX MNXR96118

10. ATP:dTDP phosphotransferase, EC 2.7.4.6
   ATP + dTDP ⇌ ADP + TTP  (cytosol)
   KEGG R02093; MetaNetX MNXR101937

11. ATP:dCDP phosphotransferase, EC 2.7.4.6
   ATP + dCDP ⇌ ADP + dCTP  (cytosol)
   KEGG R02326; MetaNetX MNXR101939

12. ATP:dUDP phosphotransferase, EC 2.7.4.6
   ATP + dUDP ⇌ ADP + dUTP  (cytosol)
   KEGG R02331; MetaNetX MNXR101938

13. ATP:dIDP phosphotransferase, EC 2.7.4.6
   ATP + dIDP ⇌ ADP + dITP  (cytosol)
   KEGG R03530; MetaNetX MNXR101934

14. GDP diphosphokinase, EC 2.7.6.5
   ATP + GDP → 2 H+ + AMP + Guanosine 3',5'-bis(diphosphate)  (cytosol)
   Genes: NODE_1_1037621_1035495 or NODE_1_1507036_1506434
   MetaNetX MNXR100088

15. guanosine-3',5'-bis(diphosphate) 3'-diphosphohydrolase, EC 3.1.7.2
   H2O + Guanosine 3',5'-bis(diphosphate) → PPi + GDP  (cytosol)
   Genes: NODE_1_1037621_1035495
   KEGG R00336; MetaNetX MNXR103109